iCN718 strain model 470.2668: Urea cycle and metabolism of amino groups
Organism: Acinetobacter baumannii strain 470.2668
20 reactions and 25 genes.

1. Glutamate 5-kinase, EC 2.7.2.11
   ATP C10H12N5O13P3 + L-Glutamate => ADP C10H12N5O10P2 + L-Glutamate 5-phosphate  (cytosol)
   Genes: ABAYE0962

2. Glutamate-5-semialdehyde dehydrogenase, EC 1.2.1.41
   L-Glutamate 5-phosphate + H+ + NADPH => L-Glutamate 5-semialdehyde + NADP+ + Phosphate  (cytosol)
   Genes: ABAYE3276

3. L-glutamate 5-semialdehyde dehydratase (spontaneous)
   L-Glutamate 5-semialdehyde <=> 1-Pyrroline-5-carboxylate + H2O + H+  (cytosol)

4. Pyrroline-5-carboxylate reductase, EC 1.5.1.2
   1-Pyrroline-5-carboxylate + 2 H+ + NADPH <=> NADP+ + L-Proline  (cytosol)
   Genes: ABAYE2533 or ABAYE3151

5. Pyrroline-5-carboxylate reductase(nadh), EC 1.5.1.2, 1.5.99.8
   1-Pyrroline-5-carboxylate + 2 H+ + NADH => NAD+ + L-Proline  (cytosol)
   Genes: ABAYE2533 or ABAYE3151

6. N-acetylglutamate synthase, EC 2.3.1.1
   Acetyl-CoA + L-Glutamate => N-Acetyl-L-glutamate + CoA + H+  (cytosol)
   Genes: ABAYE3105 or ABAYE3839

7. Acetylglutamate kinase, EC 2.7.2.8
   N-Acetyl-L-glutamate + ATP C10H12N5O13P3 => N-Acetyl-L-glutamyl 5-phosphate + ADP C10H12N5O10P2  (cytosol)
   Genes: ABAYE2927

8. N-acetyl-g-glutamyl-phosphate reductase, EC 1.2.1.38
   N-Acetyl-L-glutamyl 5-phosphate + H+ + NADPH => N-Acetyl-L-glutamate 5-semialdehyde + NADP+ + Phosphate  (cytosol)
   Genes: ABAYE1653

9. Acetylornithine transaminase, EC 2.6.1.11
   N-Acetyl-L-glutamate 5-semialdehyde + L-Glutamate => N2-Acetyl-L-ornithine + 2-Oxoglutarate  (cytosol)
   Genes: ABAYE1625

10. Ornithine transacetylase, EC 2.3.1.35
   N2-Acetyl-L-ornithine + L-Glutamate <=> N-Acetyl-L-glutamate + Ornithine  (cytosol)
   Genes: ABAYE3105

11. Ornithine carbamoyltransferase, EC 2.1.3.3
   Carbamoyl phosphate + Ornithine => L-Citrulline + H+ + Phosphate  (cytosol)
   Genes: ABAYE1571

12. Argininosuccinate synthase, EC 6.3.4.5
   L-Aspartate + ATP C10H12N5O13P3 + L-Citrulline <=> AMP C10H12N5O7P + N(omega)-(L-Arginino)succinate + H+ + Diphosphate  (cytosol)
   Genes: ABAYE2641

13. Argininosuccinate lyase, EC 4.3.2.1
   N(omega)-(L-Arginino)succinate <=> L-Arginine + Fumarate  (cytosol)
   Genes: ABAYE3511

14. N4 AcetylaminobutanalNAD oxidoreductase, EC 1.2.1.3
   H2O + N4 Acetylaminobutanal C6H11NO2 + NAD+ <=> 4 Acetamidobutanoate C6H10NO3 + 2 H+ + NADH  (cytosol)
   Genes: ABAYE1028 or ABAYE1460 or ABAYE2333 or ABAYE2837

15. 4-Aminobutyraldehyde:NAD+ oxidoreductase, EC 1.2.1, 1.2.1.3
   4-Aminobutanal + H2O + NADP+ <=> 4-Aminobutanoate + 2 H+ + NADPH  (cytosol)
   Genes: ABAYE1028 or ABAYE1460 or ABAYE2333 or ABAYE2837

16. Alpha-Aminobutyryl histidine hydrolase, EC 3.4.13.18, 3.4.13.20, 3.4.13.3
   4-Aminobutanoate + L-Histidine <=> H2O + Homocarnosine  (cytosol)
   Genes: ABAYE1209

17. Methylthioadenosine nucleosidase, EC 3.2.2.16, 3.2.2.9
   5-Methylthioadenosine + H2O <=> 5-Methylthio-D-ribose + Adenine  (cytosol)
   Genes: ABAYE3028 or ABAYE3846

18. GUANIDINOBUTANAMIDE-NH3-RXN, EC 3.5.1.4
   4 Guanidinobutanamide C5H13N4O + H2O <=> 4 Guanidinobutanoate C5H11N3O2 + Ammonium  (cytosol)
   Genes: ABAYE1700 or ABAYE2422

19. Urease, EC 3.5.1.5
   H2O + 2 H+ + Urea CH4N2O <=> CO2 + 2 Ammonium  (cytosol)
   Genes: ABAYE2776 and ABAYE2777 and ABAYE2778

20. Allophanate hydrolase, EC 3.5.1.54
   Allophanate C2H3N2O3 + H2O + 3 H+ <=> 2 CO2 + 2 Ammonium  (cytosol)
   Genes: ABAYE2439